Biosynthesis of unsaturated fatty acids - Enterobacter sp. SGAir0187
KEGG pathway lni01040
Organism: Enterobacter sp. SGAir0187 (Prokaryotes > Bacteria > Enterobacteria > Enterobacter)
Genes are placed on KEGG's reference pathway by orthology. The organism may not use every step.
Class: Metabolism > Lipid metabolism

Reactions:
* Palmitoyl-CoA => Hexadecanoic acid. Palmitoyl-CoA + H2O <=> CoA + Hexadecanoic acid (R01274, EC 3.1.2.2, 3.1.2.20, 3.1.2.-). Catalysed by acyl-CoA thioesterase I: CWR52_06905; acyl-CoA thioesterase II: CWR52_07155; acyl-CoA thioesterase: yciA (CWR52_22385).
